A KEGG organism pathway
Organism: Bordetella pertussis B1917 (Prokaryotes > Bacteria > Betaproteobacteria > Bordetella)
Derived from the reference map by orthology, which does not show that the pathway is active here.

[Genes]
fliE (B1917_2455): flagellar hook-basal body complex protein FliE [K02408]
fliF (B1917_2456): flagellar MS-ring protein [K02409]
fliG (B1917_2457): flagellar motor switch protein G [K02410]
fliH (B1917_2458): flagellar assembly protein H [K02411]
fliI (B1917_2459): flagellum-specific ATP synthase FliI [K02412; EC 7.4.2.8]
fliJ (B1917_2460): flagellar protein FliJ [K02413]
fliL (B1917_2463): flagellar protein FliL [K02415]
fliM (B1917_2464): flagellar motor switch protein FliM [K02416]
fliN (B1917_2465): flagellar motor switch protein FliN [K02417]
fliO (B1917_2466): flagellar protein FliO [K02418]
fliP (B1917_2467): flagellar biosynthesis protein FliP [K02419]
fliQ (B1917_2468): flagellar biosynthetic protein FliQ [K02420]
fliR (B1917_2469): flagellar biosynthetic protein FliR [K02421]
flhB (B1917_2490): flagellar biosynthesis protein FlhB [K02401]
flgA (B1917_2485): flagellar basal body P-ring biosynthesis protein FlgA [K02386]
flgB (B1917_2484): flagellar basal-body rod protein FlgB [K02387]
flgC (B1917_2483): flagellar basal body rod protein FlgC [K02388]
flgD (B1917_2482): flagellar basal body rod modification protein [K02389]
flgE (B1917_2481): flagellar hook protein FlgE [K02390]
flgF (B1917_2480): flagellar basal body rod protein FlgF [K02391]
flgG (B1917_2479): flagellar basal body rod protein FlgG [K02392]
flgH (B1917_2478): flagellar basal body L-ring protein [K02393]
flgI (B1917_2477): flagellar basal body P-ring protein [K02394]
flgJ (B1917_2476): flagellar rod assembly protein FlgJ [K02395]
flgK (B1917_2475): flagellar hook-associated protein FlgK [K02396]
flgL (B1917_2474): flagellar hook-associated protein FlgL [K02397]
flaA (B1917_2851): flagellin [K02406]
fliD (B1917_2449): flagellar hook-associated protein 2 [K02407]
fliS (B1917_2450): flagellar protein FliS [K02422]
fliT (B1917_2451): flagellar protein FliT [K02423]
motA (B1917_2823): flagellar motor protein MotA [K02556]
motB (B1917_2822): flagellar motor protein MotB [K02557]
flgM (B1917_2486): negative regulator of flagellin synthesis [K02398]
B1917_2487: hypothetical protein [K02399]
B1917_2492: amino acid ABC transporter substrate-binding protein [K02424]
rpoD (B1917_1967): RNA polymerase sigma factor RpoD [K03086]
flhD (B1917_2825): transcriptional activator FlhD [K02403]
flhC (B1917_2824): transcriptional activator FlhC [K02402]
rpoN (B1917_0138): RNA polymerase sigma-54 factor [K03092]
fliA (B1917_2826): RNA polymerase sigma factor for flagellar operon [K02405]

This pathway is Flagellar assembly - Bordetella pertussis B1917.
KEGG pathway bpet02040
Class: Cellular Processes > Cell motility
